AGORA2 Streptococcus agalactiae MRI Z1 202: Inositol phosphate metabolism
Organism: Streptococcus agalactiae MRI Z1 202
6 reactions and 5 genes.

reaction | equation | compartment | EC | gene rule | PMID
HMR_6568: ATP:1D-Myo-Inositol-1, 3, 4, 6-Tetrakisphosphate 5-Phosphotransferase | ATP + myo-inositol 1,3,4,6-tetrakisphosphate(8-) -> ADP + H+ + myo-inositol 1,3,4,5,6-pentakisphosphate(10-) | cytosol | 2.7.1.140 | SAG0115_RS0106875 or WP_000604238.1 | -
MINOHPPH: myo-Inositol-hexakisphosphate 6-phosphohydrolase | H2O + myo-inositol hexakisphosphate(12-) <-> myo-inositol 1,3,4,5,6-pentakisphosphate(10-) + phosphate | cytosol | - | SAG0115_RS0101705 | -
MI1PP: Myo-Inositol 1-Phosphatase | H2O + 1D-myo-inositol 1-phosphate(2-) -> myo-inositol + phosphate | cytosol | 3.1.3.25 | SAG0115_RS0103335 | -
MI3PP: Myo-Inositol 3-Phosphatase | H2O + 1D-myo-inositol 3-phosphate(2-) -> myo-inositol + phosphate | cytosol | 3.1.3.25 | SAG0115_RS0103335 | -
MI4PP: Myo-Inositol 4-Phosphatase | H2O + 1D-myo-inositol 4-phosphate(2-) -> myo-inositol + phosphate | cytosol | 3.1.3.25 | SAG0115_RS0103335 | -
PMIPPT: ATP:1-phosphatidyl-1D-myo-inositol-4-phosphate 5-phosphotransferase | ATP + 1-phosphatidyl-1D-myo-inositol 4-phosphate(3-) <-> ADP + H+ + phosphatidylinositol 4,5-bisphosphate | cytosol | - | QOR44_RS03075 | -

Genes: SAG0115_RS0106875, WP_000604238.1, SAG0115_RS0103335, SAG0115_RS0101705, QOR44_RS03075